Pantothenate and CoA biosynthesis in Ligilactobacillus salivarius
Subsystem of Lactobacillus salivarius strain KLW006 (Tjmoutinho/Lactobacillus), a genome-scale metabolic model of Ligilactobacillus salivarius. It holds 11 reactions and 6 genes.
The model file names no subsystems; reactions are grouped by the subsystem or pathway that their identifiers have in BiGG, VMH, KEGG or MetaCyc, so a group may be only a fragment of its pathway.

- ATP + PAN <-> ADP + H+ + 4-phosphopantothenate in the cytosol. ATP:pantothenate 4'-phosphotransferase (EC 2.7.1.33), encoded by 1624__SBML_DOT`SBML_DOT__peg_._1015 or 1624__SBML_DOT`SBML_DOT__peg_._1015.
- CTP + L-Cysteine + 4-phosphopantothenate -> PPi + CMP + 2 H+ + (R)-4'-Phosphopantothenoyl-L-cysteine in the cytosol. (R)-4'-Phosphopantothenate:L-cysteine ligase (EC 6.3.2.5), encoded by 1624__SBML_DOT`SBML_DOT__peg_._933.
- ATP + N-Pantothenoylcysteine <-> ADP + H+ + (R)-4'-Phosphopantothenoyl-L-cysteine in the cytosol. ATP:pantothenate 4'-phosphotransferase (EC 2.7.1.33), encoded by 1624__SBML_DOT`SBML_DOT__peg_._1015.
- H+ + (R)-4'-Phosphopantothenoyl-L-cysteine -> CO2 + Phosphopantetheine in the cytosol. N-[(R)-4'-Phosphopantothenoyl]-L-cysteine carboxy-lyase (EC 4.1.1.36), encoded by 1624__SBML_DOT`SBML_DOT__peg_._933 and 1624__SBML_DOT`SBML_DOT__peg_._933.
- ATP + Phosphopantetheine <-> PPi + Dephospho-CoA in the cytosol. ATP:pantetheine-4'-phosphate adenylyltransferase (EC 2.7.7.3), encoded by 1624__SBML_DOT`SBML_DOT__peg_._883.
- ATP + Dephospho-CoA -> ADP + CoA + H+ in the cytosol. ATP:dephospho-CoA 3'-phosphotransferase (EC 2.7.1.24), encoded by 1624__SBML_DOT`SBML_DOT__peg_._1089.
- ATP + Pantetheine <-> ADP + H+ + Phosphopantetheine in the cytosol. ATP:pantothenate 4'-phosphotransferase (EC 2.7.1.33, 2.7.1.34), encoded by 1624__SBML_DOT`SBML_DOT__peg_._1015.
- ATP + L-Cysteine + 4-phosphopantothenate -> PPi + AMP + 2 H+ + (R)-4'-Phosphopantothenoyl-L-cysteine in the cytosol. (R)-4'-Phosphopantothenate:L-cysteine ligase (EC 6.3.2.5, 6.3.2.51), encoded by 1624__SBML_DOT`SBML_DOT__peg_._933.
- NADP + Pantoate <-> NADPH + H+ + 2-Dehydropantoate in the cytosol. (R)-Pantoate:NADP+ 2-oxidoreductase (EC 1.1.1.169), encoded by 1624__SBML_DOT`SBML_DOT__peg_._1248 or 1624__SBML_DOT`SBML_DOT__peg_._1248.
- H2O + 3-Methyl-2-oxobutanoate + 5-10-Methylenetetrahydrofolate <-> Tetrahydrofolate + 2-Dehydropantoate in the cytosol. 5,10-Methylenetetrahydrofolate:3-methyl-2-oxobutanoate hydroxymethyltransferase (EC 2.1.2.11), encoded by 1624__SBML_DOT`SBML_DOT__peg_._874.
- CoA + apo-ACP -> Adenosine 3-5-bisphosphate + ACP in the cytosol. CoA:apo-[acyl-carrier-protein] pantetheinephosphotransferase (EC 2.7.8.-, 2.7.8.7), no gene assigned.